Valine, leucine and isoleucine degradation in an organism or community that the file does not name
Subsystem of SRR9222354.asm1 (Gibbons-Lab/2021_microbiome_course_data), a genome-scale metabolic model of an organism or community that the file does not name. It holds 6 reactions and 2 genes.
The model file names no subsystems; reactions are grouped by the subsystem or pathway that their identifiers have in BiGG, VMH, KEGG or MetaCyc, so a group may be only a fragment of its pathway.

1. 3-hydroxyacyl-CoA dehydratase (3-hydroxyisobutyryl-CoA) (mitochondria), EC 4.2.1.17
   2-Methylprop-2-enoyl-CoA + H2O => (S)-3-Hydroxyisobutyryl-CoA  (cytosol)

2. Methylcrotonoyl-CoA carboxylase, EC 6.4.1.4
   3-Methylbut-2-enoyl-CoA + ATP + Bicarbonate => 3-Methylglutaconyl-CoA + ADP + H+ + Phosphate  (cytosol)
   Genes: k79_93_220

3. Methylglutaconyl-CoA hydratase, EC 4.2.1.18
   3-Methylglutaconyl-CoA + H2O <=> Hydroxymethylglutaryl CoA  (cytosol)

4. 2-oxoisovalerate dehydrogenase (acylating; 4-methyl-2-oxopentaoate), EC 1.2.1.25
   4-Methyl-2-oxopentanoate + CoA + NAD+ <=> CO2 + Isovaleryl-CoA + NADH  (cytosol)
   Genes: k79_93_173

5. 2-oxoisovalerate dehydrogenase (acylating; 3-methyl-2-oxobutanoate), EC 1.2.1.25
   3-Methyl-2-oxobutanoate + CoA + NAD+ => CO2 + Isobutyryl-CoA + NADH  (cytosol)
   Genes: k79_93_173

6. 2-oxoisovalerate dehydrogenase (acylating; 3-methyl-2-oxopentanoate), EC 1.2.1.25
   (S)-3-Methyl-2-oxopentanoate + CoA + NAD+ => 2-Methylbutanoyl-CoA + CO2 + NADH  (cytosol)
   Genes: k79_93_173